A KEGG organism pathway
Organism: Mustela lutreola (European mink) (Eukaryotes > Animals > Mammals > Carnivora) (part 15 of 15)
Derived from the reference map by orthology, which does not show that the pathway is active here.

## Further reactions
Links Long-chain acyl-CoA and CoA. Long-chain acyl-CoA + H2O <=> Long-chain fatty acid + CoA (R09450, EC 3.1.2.2). Catalysed by acyl-coenzyme A thioesterase 1/2/4: 131820775, 131836896, 131836900; acyl-coenzyme A thioesterase THEM4: THEM4 (131809060); acyl-coenzyme A thioesterase 7: ACOT7, 131826664; acyl-coenzyme A thioesterase THEM5: THEM5 (131809879); acyl-coenzyme A thioesterase MBLAC2: MBLAC2 (131832447).
Prostaglandin F2alpha <=> Prostaglandin H2. Thioredoxin + Prostaglandin H2 <=> Thioredoxin disulfide + Prostaglandin F2alpha (R09506, EC 1.11.1.20). Catalysed by prostamide/prostaglandin F2alpha synthase: PRXL2B (131809264).
FADH2 <=> FAD. FAD + NADPH + H+ <=> FADH2 + NADP+ (R09520, EC 1.5.1.30). Catalysed by biliverdin reductase / flavin reductase: BLVRB.
Phosphatidylinositol-3,4,5-trisphosphate <=> 1-Phosphatidyl-1D-myo-inositol 3,4-bisphosphate. Phosphatidylinositol-3,4,5-trisphosphate + H2O <=> 1-Phosphatidyl-1D-myo-inositol 3,4-bisphosphate + Orthophosphate (R09827, EC 3.1.3.36, 3.1.3.86). Catalysed by inositol polyphosphate 5-phosphatase INPP5B/F: INPP5B, OCRL; phosphatidylinositol-3,4,5-trisphosphate 5-phosphatase 1: INPP5D (131827321); phosphatidylinositol-3,4,5-trisphosphate 5-phosphatase 2: INPPL1 (131807867); inositol polyphosphate 5-phosphatase INPP5E: INPP5E; synaptojanin: SYNJ1, SYNJ2.
Leukotriene C4 <=> Leukotriene D4. Leukotriene C4 + H2O <=> Leukotriene D4 + L-Glutamate (R09875, EC 3.4.19.14). Catalysed by gamma-glutamyltranspeptidase / glutathione hydrolase / leukotriene-C4 hydrolase: GGT5, GGT1.
2,3-Epoxymenaquinone <=> Menaquinol. 2,3-Epoxymenaquinone + Gla protein + H2O <=> Menaquinol + Gla protein precursor + CO2 + Oxygen (R09991, EC 4.1.1.90). Catalysed by vitamin K-dependent gamma-carboxylase: GGCX.
2,3-Epoxymenaquinone <=> Menaquinone. 2,3-Epoxymenaquinone + Dithiothreitol <=> Menaquinone + Oxidized dithiothreitol + H2O (R09992, EC 1.17.4.4). Catalysed by vitamin-K-epoxide reductase (warfarin-sensitive): VKORC1, VKORC1L1.
Linamarin <=> Acetone cyanohydrin. Linamarin + H2O <=> Acetone cyanohydrin + beta-D-Glucose (R10040, EC 3.2.1.21). Catalysed by beta-glucosidase: 131825323.
N-Acetylaspartylglutamylglutamate <=> N-Acetylaspartylglutamate. N-Acetylaspartylglutamylglutamate + H2O <=> N-Acetylaspartylglutamate + L-Glutamate (R10688, EC 3.4.17.21). Catalysed by glutamate carboxypeptidase II (folate hydrolase 1): FOLH1 (131839422).
N-Acetylaspartylglutamate <=> N-Acetyl-L-aspartate. ATP + N-Acetyl-L-aspartate + L-Glutamate <=> ADP + Orthophosphate + N-Acetylaspartylglutamate (R10678, EC 6.3.2.41, 6.3.2.42). Catalysed by beta-citrylglutamate/N-acetylaspartylglutamate synthase: RIMKLB; N-acetylaspartylglutamate/N-acetylaspartylglutamylglutamate synthase: RIMKLA (131809477).
N-Acetylaspartylglutamate <=> N-Acetyl-L-aspartate. N-Acetylaspartylglutamate + H2O <=> N-Acetyl-L-aspartate + L-Glutamate (R10687, EC 3.4.17.21). Catalysed by glutamate carboxypeptidase II (folate hydrolase 1): FOLH1.
N-Acetylaspartylglutamylglutamate <=> N-Acetylaspartylglutamate. ATP + N-Acetylaspartylglutamate + L-Glutamate <=> ADP + Orthophosphate + N-Acetylaspartylglutamylglutamate (R10693, EC 6.3.2.42). Catalysed by N-acetylaspartylglutamate/N-acetylaspartylglutamylglutamate synthase: RIMKLA.
Very-long-chain (3R)-3-hydroxyacyl-CoA <=> Very-long-chain 3-oxoacyl-CoA. Very-long-chain (3R)-3-hydroxyacyl-CoA + NADP+ <=> Very-long-chain 3-oxoacyl-CoA + NADPH + H+ (R10826, EC 1.1.1.330). Catalysed by 17beta-estradiol 17-dehydrogenase / very-long-chain 3-oxoacyl-CoA reductase: HSD17B12.
Very-long-chain (3R)-3-hydroxyacyl-CoA <=> Very-long-chain trans-2,3-dehydroacyl-CoA. Very-long-chain (3R)-3-hydroxyacyl-CoA <=> Very-long-chain trans-2,3-dehydroacyl-CoA + H2O (R10827, EC 4.2.1.134). Catalysed by very-long-chain (3R)-3-hydroxyacyl-CoA dehydratase: HACD4 (131813121), HACD2 (131824635), HACD3 (131835944), HACD1 (131838222).
1-Phosphatidyl-1D-myo-inositol 3,5-bisphosphate <=> 1-Phosphatidyl-1D-myo-inositol 5-phosphate. 1-Phosphatidyl-1D-myo-inositol 3,5-bisphosphate + H2O <=> 1-Phosphatidyl-1D-myo-inositol 5-phosphate + Orthophosphate (R10928, EC 3.1.3.95). Catalysed by myotubularin: MTM1; myotubularin-related protein 1/2: MTMR1 (131820793), MTMR2 (131838976); myotubularin-related protein 3/4: MTMR3 (131811565), MTMR4 (131815595); myotubularin-related protein 6/7/8: MTMR6 (131813671), MTMR7 (131820435); myotubularin-related protein 14: MTMR14 (131824191).
1-Phosphatidyl-1D-myo-inositol 5-phosphate <=> 1-Phosphatidyl-D-myo-inositol 4,5-bisphosphate. ATP + 1-Phosphatidyl-1D-myo-inositol 5-phosphate <=> ADP + 1-Phosphatidyl-D-myo-inositol 4,5-bisphosphate (R05803, EC 2.7.1.149). Catalysed by 1-phosphatidylinositol-5-phosphate 4-kinase: PIP4K2B (131815755), PIP4K2A (131838170), PIP4K2C (131838548).
(S)-2-Aminobutanoate <=> 2-Oxobutanoate. (S)-2-Aminobutanoate + 2-Oxoglutarate <=> 2-Oxobutanoate + L-Glutamate (R10991, EC 2.6.1.42). Catalysed by branched-chain amino acid aminotransferase: BCAT2, BCAT1.
(S)-2-Aminobutanoate <=> 2-Oxobutanoate. L-Alanine + 2-Oxobutanoate <=> Pyruvate + (S)-2-Aminobutanoate (R10992, EC 2.6.1.44). Catalysed by alanine-glyoxylate transaminase / (R)-3-amino-2-methylpropionate-pyruvate transaminase: AGXT2.
(S)-2-Aminobutanoate <=> gamma-L-Glutamyl-L-2-aminobutyrate. ATP + L-Glutamate + (S)-2-Aminobutanoate <=> ADP + Orthophosphate + gamma-L-Glutamyl-L-2-aminobutyrate (R10993, EC 6.3.2.2). Catalysed by glutamate---cysteine ligase catalytic subunit: GCLC; glutamate---cysteine ligase regulatory subunit: GCLM.
gamma-L-Glutamyl-L-2-aminobutyrate <=> Ophthalmate. ATP + gamma-L-Glutamyl-L-2-aminobutyrate + Glycine <=> ADP + Orthophosphate + Ophthalmate (R10994, EC 6.3.2.3). Catalysed by glutathione synthase: GSS.
Isomaltose <=> D-Glucose. Isomaltose + H2O <=> alpha-D-Glucose + D-Glucose (R01718, EC 3.2.1.10). Catalysed by sucrase-isomaltase: SI.
1-Phosphatidyl-1D-myo-inositol 3,5-bisphosphate <=> 1-Phosphatidyl-1D-myo-inositol 3-phosphate. 1-Phosphatidyl-1D-myo-inositol 3,5-bisphosphate + H2O <=> 1-Phosphatidyl-1D-myo-inositol 3-phosphate + Orthophosphate (R12124, EC 3.1.3.-). Catalysed by phosphatidylinositol 3,5-bisphosphate 5-phosphatase: FIG4 (131833516).
Polyprenol <=> Dolichol. Dolichol + NADP+ <=> Polyprenol + NADPH + H+ (R12299, EC 1.3.1.94). Catalysed by 3-oxo-5-alpha-steroid 4-dehydrogenase 3 / polyprenol reductase: SRD5A3.
Dolichol <=> Dolichyl phosphate. CTP + Dolichol <=> CDP + Dolichyl phosphate (R01018, EC 2.7.1.108). Catalysed by dolichol kinase: DOLK (131813166).
Dolichol <=> Dolichal. Dolichol + NADP+ <=> Dolichal + NADPH + H+ (R13403, EC 1.1.1.441). Catalysed by polyprenol dehydrogenase [NAD(P)H]: DHRSX (131821667).
Dolichal <=> ditrans,polycis-Polyprenal. Dolichal + NADP+ <=> ditrans,polycis-Polyprenal + NADPH + H+ (R13444, EC 1.3.1.94). Catalysed by 3-oxo-5-alpha-steroid 4-dehydrogenase 3 / polyprenol reductase: SRD5A3.
C22972 <=> C22966 + Hexadecanoic acid. C22972 + H2O <=> C22966 + Hexadecanoic acid (R12687, EC 3.-.-.-). Catalysed by GPI inositol-deacylase: PGAP1.
C22966 <=> C22967. C22966 + H2O <=> C22967 + Unsaturated fatty acid (R13395, EC 3.1.1.-). Catalysed by post-GPI attachment to proteins factor 3: PGAP3.
Daidzin <=> Daidzein. Daidzin + H2O <=> Daidzein + beta-D-Glucose (R13051, EC 3.2.1.21). Catalysed by beta-glucosidase: 131825323.
Sialyl-3-paragloboside <=> IV4GalNAcb-SPG ganglioside. Sialyl-3-paragloboside + UDP-N-acetyl-D-galactosamine <=> IV4GalNAcb-SPG ganglioside + UDP (R13169, EC 2.4.1.165). Catalysed by beta-1,4-N-acetylgalactosaminyltransferase 2: B4GALNT2 (131816003).
Globo-H <=> Globo-A. Globo-H + UDP-N-acetyl-D-galactosamine <=> Globo-A + UDP (R13171, EC 2.4.1.40). Catalysed by histo-blood group ABO system transferase: ABO, 131818655.
Globo-H <=> Globo-B. Globo-H + UDP-D-galactose <=> Globo-B + UDP (R13172, EC 2.4.1.37). Catalysed by histo-blood group ABO system transferase: ABO, 131818655.
5alpha-Pregnane-3,20-dione <=> 5alpha-Pregnan-17alpha-ol-3,20-dione. 5alpha-Pregnane-3,20-dione + [Reduced NADPH---hemoprotein reductase] + Oxygen <=> 5alpha-Pregnan-17alpha-ol-3,20-dione + [Oxidized NADPH---hemoprotein reductase] + H2O (R13212, EC 1.14.14.19). Catalysed by steroid 17alpha-monooxygenase / 17alpha-hydroxyprogesterone deacetylase: 131828491.
(GlcN)1 (Man)3 (EtN)2 (P)2 (protein)1 (Ino-P)1 <=> (GalNAc)1 (GlcN)1 (Man)3 (EtN)2 (P)2 (protein)1 (Ino-P)1. UDP-N-acetyl-D-galactosamine + G13046 <=> UDP + G13350 (R13390). Catalysed by post-GPI attachment to proteins factor 4: PGAP4 (131812812).
(GalNAc)1 (GlcN)1 (Man)3 (EtN)2 (P)2 (protein)1 (Ino-P)1 <=> (Gal)1 (GalNAc)1 (GlcN)1 (Man)3 (EtN)2 (P)2 (protein)1 (Ino-P)1. UDP-D-galactose + G13350 <=> UDP + G13351 (R13391, EC 2.4.1.62). Catalysed by ganglioside galactosyltransferase: B3GALT4.
Polyprenol <=> ditrans,polycis-Polyprenal. Polyprenol + NAD+ <=> ditrans,polycis-Polyprenal + NADH + H+ (R13402, EC 1.1.1.441). Catalysed by polyprenol dehydrogenase [NAD(P)H]: DHRSX.
21-Deoxycortisol <=> 11beta-Hydroxyandrost-4-ene-3,17-dione. 21-Deoxycortisol + [Reduced NADPH---hemoprotein reductase] + Oxygen <=> 11beta-Hydroxyandrost-4-ene-3,17-dione + Acetate + [Oxidized NADPH---hemoprotein reductase] + H2O (R13460, EC 1.14.14.32). Catalysed by steroid 17alpha-monooxygenase / 17alpha-hydroxyprogesterone deacetylase: 131828491.
Acyl-[acyl-carrier protein] + Malonyl-[acyl-carrier protein] <=> 3-Oxoacyl-[acyl-carrier protein] + CO2 + Acyl-carrier protein (R02768, EC 2.3.1.179). Catalysed by 3-oxoacyl-[acyl-carrier-protein] synthase II: OXSM.

## Other genes on the map
131818257: cytochrome b-c1 complex subunit Rieske, mitochondrial [K00411; EC 7.1.1.8]
131826348: cytochrome c1, heme protein, mitochondrial [K00413]
131823896: cytochrome b-c1 complex subunit 1, mitochondrial [K00414]
131819847: cytochrome b-c1 complex subunit 2, mitochondrial [K00415]
131828956: LOW QUALITY PROTEIN: cytochrome b-c1 complex subunit 2, mitochondrial-like [K00415]
131809696: cytochrome b-c1 complex subunit 6, mitochondrial isoform X1 [K00416]
131808187: cytochrome b-c1 complex subunit 7-like [K00417]
131809510: cytochrome b-c1 complex subunit 7-like [K00417]
131821062: cytochrome b-c1 complex subunit 7-like [K00417]
131826578: cytochrome b-c1 complex subunit 7 isoform X1 [K00417]
131829633: cytochrome b-c1 complex subunit 7-like [K00417]
131832029: cytochrome b-c1 complex subunit 8 [K00418]
131811280: cytochrome b-c1 complex subunit 9 isoform X1 [K00419]
131823213: cytochrome b-c1 complex subunit 10 [K00420]
SCD5 (131817951): stearoyl-CoA desaturase 5 [K00507; EC 1.14.19.1]
SCD (131828544): stearoyl-CoA desaturase isoform X1 [K00507; EC 1.14.19.1]
B3GAT1 (131838906): galactosylgalactosylxylosylprotein 3-beta-glucuronosyltransferase 1 isoform X1 [K00735; EC 2.4.1.135]
ST6GAL2 (131808313): beta-galactoside alpha-2,6-sialyltransferase 2 [K00779; EC 2.4.3.1]
ATP4A (131818496): potassium-transporting ATPase alpha chain 1 [K01542; EC 7.2.2.19]
ATP4B (131813511): potassium-transporting ATPase subunit beta [K01543; EC 7.2.2.19]
ATP12A (131813966): potassium-transporting ATPase alpha chain 2 [K01544; EC 7.2.2.19]
GLCE (131835990): D-glucuronyl C5-epimerase isoform X1 [K01793; EC 5.1.3.17]
ATP5PB (131808814): ATP synthase F(0) complex subunit B1, mitochondrial [K02127]
131808082: ATP synthase F(0) complex subunit C2, mitochondrial-like [K02128]
ATP5MC1 (131815524): ATP synthase F(0) complex subunit C1, mitochondrial [K02128]
131821176: LOW QUALITY PROTEIN: ATP synthase F(0) complex subunit C2, mitochondrial-like [K02128]
ATP5MC3 (131827065): ATP synthase F(0) complex subunit C3, mitochondrial [K02128]
ATP5MC2 (131838683): ATP synthase F(0) complex subunit C2, mitochondrial isoform X1 [K02128]
ATP5ME (131827379): ATP synthase subunit e, mitochondrial [K02129]
131808244: ATP synthase subunit f, mitochondrial-like [K02130]
ATP5MF (131819934): ATP synthase subunit f, mitochondrial [K02130]
ATP5PF (131825280): ATP synthase-coupling factor 6, mitochondrial [K02131]
ATP5F1A (131811412): ATP synthase subunit alpha, mitochondrial [K02132]
131819717: LOW QUALITY PROTEIN: ATP synthase subunit alpha, mitochondrial-like [K02132]
ATP5F1B (131838591): ATP synthase subunit beta, mitochondrial [K02133; EC 7.1.2.2]
ATP5F1D (131823189): ATP synthase subunit delta, mitochondrial [K02134]
ATP5F1E (131807672): ATP synthase subunit epsilon, mitochondrial [K02135]
131834304: ATP synthase subunit epsilon, mitochondrial-like [K02135]
131834699: ATP synthase subunit epsilon, mitochondrial-like [K02135]
131829706: ATP synthase subunit gamma, mitochondrial [K02136]
ATP5F1C (131838082): ATP synthase subunit gamma, mitochondrial isoform X1 [K02136]
ATP5PO (131825333): ATP synthase subunit O, mitochondrial [K02137]
ATP5PD (131815877): ATP synthase subunit d, mitochondrial [K02138]
131836058: ATP synthase subunit d, mitochondrial-like [K02138]
131824606: ATP synthase subunit g, mitochondrial-like [K02140]
ATP5MG (131836636): ATP synthase subunit g, mitochondrial [K02140]
ATP6V1H (131826836): V-type proton ATPase subunit H isoform X1 [K02144]
ATP6V1A (131825119): V-type proton ATPase catalytic subunit A [K02145; EC 7.1.2.2]
ATP6V0D1 (131818035): V-type proton ATPase subunit d 1 [K02146]
ATP6V0D2 (131826638): V-type proton ATPase subunit d 2 [K02146]
ATP6V1B2 (131834353): V-type proton ATPase subunit B, brain isoform [K02147]
ATP6V1B1 (131840276): V-type proton ATPase subunit B, kidney isoform [K02147]
ATP6V1C2 (131807372): V-type proton ATPase subunit C 2 isoform X1 [K02148]
ATP6V1C1 (131826522): V-type proton ATPase subunit C 1 [K02148]
131817394: V-type proton ATPase subunit D-like [K02149]
ATP6V1D (131836706): V-type proton ATPase subunit D [K02149]
ATP6V1E2 (131807827): V-type proton ATPase subunit E 2 [K02150]
131838093: V-type proton ATPase subunit E 1-like [K02150]
ATP6V1E1 (131838350): V-type proton ATPase subunit E 1 [K02150]
ATP6V1F (131829739): V-type proton ATPase subunit F [K02151]
ATP6V1G1 (131812238): V-type proton ATPase subunit G 1 [K02152]
ATP6V1G3 (131814993): V-type proton ATPase subunit G 3 isoform X1 [K02152]
ATP6V1G2 (131834377): V-type proton ATPase subunit G 2 isoform X1 [K02152]
131828851: V-type proton ATPase subunit e 1-like [K02153]
ATP6V0E2 (131829923): V-type proton ATPase subunit e 2 [K02153]
ATP6V0E1 (131831921): V-type proton ATPase subunit e 1 [K02153]
ATP6V0A2 (131811120): V-type proton ATPase 116 kDa subunit a 2 isoform X1 [K02154]
TCIRG1 (131816703): V-type proton ATPase 116 kDa subunit a 3 [K02154]
ATP6V0A1 (131816803): V-type proton ATPase 116 kDa subunit a 1 isoform X1 [K02154]
ATP6V0A4 (131829819): V-type proton ATPase 116 kDa subunit a 4 [K02154]
ATP6V0C (131819670): V-type proton ATPase 16 kDa proteolipid subunit c [K02155]
131816775: cytochrome c oxidase assembly protein COX11, mitochondrial [K02258]
131825084: cytochrome c oxidase copper chaperone [K02260]
131807891: cytochrome c oxidase subunit 4 isoform 2, mitochondrial isoform X1 [K02263]
131817957: cytochrome c oxidase subunit 4 isoform 1, mitochondrial [K02263]
131835769: cytochrome c oxidase subunit 5A, mitochondrial [K02264]
131808567: cytochrome c oxidase subunit 5B, mitochondrial [K02265]
131811812: cytochrome c oxidase subunit 6A1, mitochondrial [K02266]
131819690: cytochrome c oxidase subunit 6A2, mitochondrial isoform X1 [K02266]
131825927: cytochrome c oxidase subunit 6A1, mitochondrial-like [K02266]
131826632: cytochrome c oxidase subunit 6A1, mitochondrial-like [K02266]
131833910: cytochrome c oxidase subunit 6A1, mitochondrial-like [K02266]
131818340: cytochrome c oxidase subunit 6B1 [K02267]
131818583: cytochrome c oxidase subunit 6B2 [K02267]
131817997: cytochrome c oxidase subunit 7A1, mitochondrial [K02270]
131821253: cytochrome c oxidase subunit 7A2, mitochondrial-like [K02270]
131833681: cytochrome c oxidase subunit 7A2, mitochondrial [K02270]
COX7A2L (131840480): cytochrome c oxidase subunit 7A-related protein, mitochondrial isoform X1 [K02270]
131809285: cytochrome c oxidase subunit 7B, mitochondrial-like [K02271]
131821722: cytochrome c oxidase subunit 7B, mitochondrial [K02271]
131824398: cytochrome c oxidase subunit 7B2, mitochondrial [K02271]
131812224: cytochrome c oxidase subunit 7C, mitochondrial [K02272]
131822093: cytochrome c oxidase subunit 7C, mitochondrial-like [K02272]
131832432: cytochrome c oxidase subunit 7C, mitochondrial [K02272]
131836628: cytochrome c oxidase subunit 7C, mitochondrial-like [K02272]
131814508: cytochrome c oxidase subunit 8A, mitochondrial [K02273]
131833172: cytochrome c oxidase subunit 8A, mitochondrial-like [K02273]
FUOM (131830505): L-fucose mutarotase [K02431; EC 5.1.3.29]
GNPDA2 (131824433): glucosamine-6-phosphate isomerase 2 [K02564; EC 3.5.99.6]
GNPDA1 (131832191): glucosamine-6-phosphate isomerase 1 isoform X1 [K02564; EC 3.5.99.6]
NDST1 (131831773): bifunctional heparan sulfate N-deacetylase/N-sulfotransferase 1 [K02576; EC 3.5.1.-, 2.8.2.8]
NDST2 (131828815): bifunctional heparan sulfate N-deacetylase/N-sulfotransferase 2 isoform X1 [K02577; EC 3.5.1.-, 2.8.2.8]
131828746: bifunctional heparan sulfate N-deacetylase/N-sulfotransferase 3 isoform X1 [K02578; EC 3.5.1.-, 2.8.2.8]
131828777: bifunctional heparan sulfate N-deacetylase/N-sulfotransferase 4 [K02579; EC 3.5.1.-, 2.8.2.8]
SLC33A1 (131824958): acetyl-coenzyme A transporter 1 isoform X1 [K03372; EC 2.3.1.-]
ATP6V0B (131808820): V-type proton ATPase 21 kDa proteolipid subunit c'' [K03661]
ATP6AP1 (131821119): V-type proton ATPase subunit S1 [K03662]
ST3GAL6 (131825214): type 2 lactosamine alpha-2,3-sialyltransferase isoform X1 [K03792; EC 2.4.3.6]
NDUFS4 (131831733): NADH dehydrogenase [ubiquinone] iron-sulfur protein 4, mitochondrial [K03937]
NDUFS5 (131809677): NADH dehydrogenase [ubiquinone] iron-sulfur protein 5 [K03938]
NDUFS6 (131831547): NADH dehydrogenase [ubiquinone] iron-sulfur protein 6, mitochondrial isoform X1 [K03939]
NDUFV3 (131825420): NADH dehydrogenase [ubiquinone] flavoprotein 3, mitochondrial isoform X1 [K03944]
131808139: NADH dehydrogenase [ubiquinone] 1 alpha subcomplex subunit 1-like [K03945]
131808426: NADH dehydrogenase [ubiquinone] 1 alpha subcomplex subunit 1-like [K03945]
NDUFA1 (131821701): NADH dehydrogenase [ubiquinone] 1 alpha subcomplex subunit 1 [K03945]
NDUFA2 (131832156): NADH dehydrogenase [ubiquinone] 1 alpha subcomplex subunit 2 isoform X1 [K03946]
NDUFA3 (131818903): NADH dehydrogenase [ubiquinone] 1 alpha subcomplex subunit 3 [K03947]
131832350: NADH dehydrogenase [ubiquinone] 1 alpha subcomplex subunit 3-like [K03947]
COXFA4 (131829435): cytochrome c oxidase subunit NDUFA4 [K03948]
COXFA4L2 (131838568): NADH dehydrogenase [ubiquinone] 1 alpha subcomplex subunit 4-like 2 [K03948]
NDUFA5 (131829695): NADH dehydrogenase [ubiquinone] 1 alpha subcomplex subunit 5 [K03949]
NDUFA6 (131839559): NADH dehydrogenase [ubiquinone] 1 alpha subcomplex subunit 6 isoform X1 [K03950]
NDUFA7 (131823416): NADH dehydrogenase [ubiquinone] 1 alpha subcomplex subunit 7 [K03951]
NDUFA8 (131812647): NADH dehydrogenase [ubiquinone] 1 alpha subcomplex subunit 8 [K03952]
NDUFA9 (131838421): NADH dehydrogenase [ubiquinone] 1 alpha subcomplex subunit 9, mitochondrial [K03953]
NDUFA10 (131827268): NADH dehydrogenase [ubiquinone] 1 alpha subcomplex subunit 10, mitochondrial isoform X1 [K03954]
NDUFAB1 (131819982): acyl carrier protein, mitochondrial [K03955]
131833597: acyl carrier protein, mitochondrial-like [K03955]
NDUFA11 (131823366): NADH dehydrogenase [ubiquinone] 1 alpha subcomplex subunit 11 [K03956]
131825818: LOW QUALITY PROTEIN: NADH dehydrogenase [ubiquinone] 1 beta subcomplex subunit 1-like [K03957]
NDUFB2 (131829846): NADH dehydrogenase [ubiquinone] 1 beta subcomplex subunit 2, mitochondrial [K03958]
131830331: NADH dehydrogenase [ubiquinone] 1 beta subcomplex subunit 2, mitochondrial-like [K03958]
NDUFB3 (131827581): NADH dehydrogenase [ubiquinone] 1 beta subcomplex subunit 3 [K03959]
131829831: NADH dehydrogenase [ubiquinone] 1 beta subcomplex subunit 3 [K03959]
131823076: NADH dehydrogenase [ubiquinone] 1 beta subcomplex subunit 4-like [K03960]
NDUFB4 (131825074): NADH dehydrogenase [ubiquinone] 1 beta subcomplex subunit 4 [K03960]
NDUFB5 (131824842): NADH dehydrogenase [ubiquinone] 1 beta subcomplex subunit 5, mitochondrial isoform X1 [K03961]
NDUFB6 (131812517): NADH dehydrogenase [ubiquinone] 1 beta subcomplex subunit 6 [K03962]
NDUFB7 (131823651): NADH dehydrogenase [ubiquinone] 1 beta subcomplex subunit 7 [K03963]
NDUFB8 (131828542): NADH dehydrogenase [ubiquinone] 1 beta subcomplex subunit 8, mitochondrial [K03964]
NDUFB9 (131826423): NADH dehydrogenase [ubiquinone] 1 beta subcomplex subunit 9 [K03965]
NDUFB10 (131819903): NADH dehydrogenase [ubiquinone] 1 beta subcomplex subunit 10 [K03966]
NDUFC1 (131827605): NADH dehydrogenase [ubiquinone] 1 subunit C1, mitochondrial [K03967]
NDUFC2 (131840274): NADH dehydrogenase [ubiquinone] 1 subunit C2 [K03968]
GPAA1 (131826343): glycosylphosphatidylinositol anchor attachment 1 protein [K05289]
PIGK (131809119): GPI-anchor transamidase [K05290]
PIGS (131816120): GPI transamidase component PIG-S [K05291]
PIGT (131807566): GPI transamidase component PIG-T [K05292]
PIGU (131807812): phosphatidylinositol glycan anchor biosynthesis class U protein isoform X1 [K05293]
131829521: cytochrome c [K08738]
131833963: cytochrome c [K08738]
131834139: cytochrome c [K08738]
B4GALNT3 (131838377): beta-1,4-N-acetylgalactosaminyltransferase 3 [K09656; EC 2.4.1.244]
B4GALNT4 (131818432): N-acetyl-beta-glucosaminyl-glycoprotein 4-beta-N-acetylgalactosaminyltransferase 1 isoform X1 [K09657; EC 2.4.1.244]
CHST8 (131818621): carbohydrate sulfotransferase 8 [K09672; EC 2.8.2.-]
CHST9 (131811123): carbohydrate sulfotransferase 9 [K09673; EC 2.8.2.-]
CHST10 (131808492): carbohydrate sulfotransferase 10 [K09674; EC 2.8.2.-]
B3GAT2 (131834163): galactosylgalactosylxylosylprotein 3-beta-glucuronosyltransferase 2 [K10157; EC 2.4.1.135]
FADS1 (131813747): acyl-CoA (8-3)-desaturase isoform X1 [K10224; EC 1.14.19.44]
NDUFB11 (131821235): NADH dehydrogenase [ubiquinone] 1 beta subcomplex subunit 11, mitochondrial [K11351]
NDUFA12 (131839278): NADH dehydrogenase [ubiquinone] 1 alpha subcomplex subunit 12 [K11352]
NDUFA13 (131823813): NADH dehydrogenase [ubiquinone] 1 alpha subcomplex subunit 13 [K11353]
PDHX (131811254): dihydrolipoamide dehydrogenase-binding protein of pyruvate dehydrogenase complex [K13997]
PFKFB1 (131821462): 6-phosphofructo-2-kinase/fructose-2, 6-bisphosphatase 1 isoform X1 [K19028; EC 2.7.1.105, 3.1.3.46]
PFKFB2 (131814307): 6-phosphofructo-2-kinase/fructose-2, 6-bisphosphatase 2 isoform X1 [K19029; EC 2.7.1.105, 3.1.3.46]
PFKFB4 (131823894): 6-phosphofructo-2-kinase/fructose-2, 6-bisphosphatase 4 isoform X1 [K19030; EC 2.7.1.105, 3.1.3.46]

This pathway is Metabolic pathways - Mustela lutreola (European mink).
KEGG pathway mlk01100

## Modules complete in this genome
Steroid hormone biosynthesis, cholesterol => pregnenolone => progesterone (M00107)
C21-Steroid hormone biosynthesis, progesterone => cortisol/cortisone (M00109)
C19/C18-Steroid hormone biosynthesis, pregnenolone => androstenedione => estrone (M00110)
Serine biosynthesis, glycerate-3P => serine (M00020)
GABA (gamma-Aminobutyrate) shunt (M00027)
Thyroid hormone biosynthesis, tyrosine => triiodothyronine/thyroxine (M00043)
C10-C20 isoprenoid biosynthesis, non-plant eukaryotes (M00367)
Urea cycle (M00029)
Methionine degradation (M00035)
Ubiquinone biosynthesis, eukaryotes, 4-hydroxybenzoate + polyprenyl-PP => ubiquinone (M00128)
Ascorbate biosynthesis, animals, glucose-1P => ascorbate (M00129)
Pyrimidine degradation, uracil => beta-alanine, thymine => 3-aminoisobutanoate (M00046)
De novo purine biosynthesis, PRPP + glutamine => IMP (M00048)
Adenine ribonucleotide biosynthesis, IMP => ADP,ATP (M00049)
Guanine ribonucleotide biosynthesis, IMP => GDP,GTP (M00050)
Pyrimidine ribonucleotide biosynthesis, UMP => UDP/UTP,CDP/CTP (M00052)
Inositol phosphate metabolism, PI=> PIP2 => Ins(1,4,5)P3 => Ins(1,3,4,5)P4 (M00130)
Inositol phosphate metabolism, Ins(1,3,4,5)P4 => Ins(1,3,4)P3 => myo-inositol (M00131)
Inositol phosphate metabolism, Ins(1,3,4)P3 => phytate (M00132)
Polyamine biosynthesis, arginine => ornithine => putrescine (M00134)
Lysine degradation, lysine => saccharopine => acetoacetyl-CoA (M00032)
Deoxyribonucleotide biosynthesis, ADP/GDP/CDP/UDP => dATP/dGTP/dCTP/dUTP (M00053)
Methionine salvage pathway (M00034)
Leucine degradation, leucine => acetoacetate + acetyl-CoA (M00036)
beta-Oxidation, acyl-CoA synthesis (M00086)
GABA biosynthesis, eukaryotes, putrescine => GABA (M00135)
GPI-anchor biosynthesis, core oligosaccharide (M00065)
Lactosylceramide biosynthesis (M00066)
C1-unit interconversion, eukaryotes (M00141)
N-glycan precursor biosynthesis (M00055)
O-glycan biosynthesis, mucin type core (M00056)
Glycosaminoglycan biosynthesis, linkage tetrasaccharide (M00057)
Glycosaminoglycan biosynthesis, chondroitin sulfate backbone (M00058)
Glycosaminoglycan biosynthesis, heparan sulfate backbone (M00059)
Cysteine biosynthesis, homocysteine + serine => cysteine (M00338)
Melatonin biosynthesis, animals, tryptophan => serotonin => melatonin (M00037)
Tryptophan metabolism, tryptophan => kynurenine => 2-aminomuconate (M00038)
Catecholamine biosynthesis, tyrosine => dopamine => noradrenaline => adrenaline (M00042)
Tyrosine degradation, tyrosine => homogentisate (M00044)
Histidine degradation, histidine => N-formiminoglutamate => glutamate (M00045)
Creatine pathway (M00047)
NADH dehydrogenase (ubiquinone) Fe-S protein/flavoprotein complex, mitochondria (M00143)
NADH dehydrogenase (ubiquinone) 1 alpha subcomplex (M00146)
NADH dehydrogenase (ubiquinone) 1 beta subcomplex (M00147)
Succinate dehydrogenase (ubiquinone) (M00148)
Citrate cycle, first carbon oxidation, oxaloacetate => 2-oxoglutarate (M00010)
Citrate cycle, second carbon oxidation, 2-oxoglutarate => oxaloacetate (M00011)
Glycolysis, core module involving three-carbon compounds (M00002)
Gluconeogenesis, oxaloacetate => fructose-6P (M00003)
Pentose phosphate pathway (Pentose phosphate cycle) (M00004)
PRPP biosynthesis, ribose-5P => PRPP (M00005)
Pentose phosphate pathway, oxidative phase, glucose-6P => ribulose-5P (M00006)
Glycolysis (Embden-Meyerhof pathway), glucose => pyruvate (M00001)
Glutathione biosynthesis, glutamate => glutathione (M00118)
Fatty acid elongation in endoplasmic reticulum (M00415)
Pentose phosphate pathway, non-oxidative phase, fructose-6P => ribose-5P (M00007)
Citrate cycle (TCA cycle, Krebs cycle) (M00009)
Cholecalciferol biosynthesis (M00103)
Conjugated bile acid biosynthesis, cholate => taurocholate/glycocholate (M00106)
Glucuronate pathway (uronate pathway) (M00014)
Proline biosynthesis, glutamate => proline (M00015)
Coenzyme A biosynthesis, pantothenate => CoA (M00120)
C5 isoprenoid biosynthesis, mevalonate pathway (M00095)
Acylglycerol degradation (M00098)
Sphingosine biosynthesis (M00099)
Sphingosine degradation (M00100)
Cholesterol biosynthesis, FPP => cholesterol (M00101)
Propanoyl-CoA metabolism, propanoyl-CoA => succinyl-CoA (M00741)
UDP-Glc biosynthesis, Glc => UDP-Glc (M00549)
Betaine biosynthesis, choline => betaine (M00555)
Glycine cleavage system (M00621)
Galactose degradation, Leloir pathway, galactose => alpha-D-glucose-1P (M00632)
UDP-Gal biosynthesis, Gal => UDP-Gal (M00554)
Sulfoglycolipids biosynthesis, ceramide/1-alkyl-2-acylglycerol => sulfatide/seminolipid (M00067)
Glycosphingolipid biosynthesis, globo-series, LacCer => Gb4Cer (M00068)
Glycosphingolipid biosynthesis, ganglio series, LacCer => GT3 (M00069)
Glycosphingolipid biosynthesis, lacto-series, LacCer => Lc4Cer (M00070)
Glycosphingolipid biosynthesis, neolacto-series, LacCer => nLc4Cer (M00071)
N-glycosylation by oligosaccharyltransferase (M00072)
N-glycan precursor trimming (M00073)
N-glycan biosynthesis, complex type (M00075)
Dermatan sulfate degradation (M00076)
Chondroitin sulfate degradation (M00077)
V-type ATPase, eukaryotes (M00160)
Heparan sulfate degradation (M00078)
Keratan sulfate degradation (M00079)
Fatty acid biosynthesis, initiation (M00082)
Fatty acid biosynthesis, elongation (M00083)
Pyruvate oxidation, pyruvate => acetyl-CoA (M00307)
Fatty acid elongation in mitochondria (M00085)
beta-Oxidation (M00087)
Triacylglycerol biosynthesis (M00089)
Phosphatidylcholine (PC) biosynthesis, choline => PC (M00090)
Phosphatidylcholine (PC) biosynthesis, PE => PC (M00091)
Phosphatidylethanolamine (PE) biosynthesis, ethanolamine => PE (M00092)
Ceramide biosynthesis (M00094)
beta-Oxidation, peroxisome, VLCFA (M00861)
Fatty acid biosynthesis in mitochondria, animals (M00873)
Heme biosynthesis, animals and fungi, glycine => heme (M00868)
Tetrahydrobiopterin biosynthesis, GTP => BH4 (M00842)
Arginine biosynthesis, ornithine => arginine (M00844)
Glycogen degradation, glycogen => glucose-6P (M00855)
Glycogen biosynthesis, glucose-1P => glycogen/starch (M00854)
Lipoic acid biosynthesis, eukaryotes, octanoyl-ACP => dihydrolipoyl-H (M00882)
Lipoic acid biosynthesis, animals and bacteria, octanoyl-ACP => dihydrolipoyl-H => dihydrolipoyl-E2 (M00883)
Molybdenum cofactor biosynthesis, GTP => molybdenum cofactor (M00880)
UDP-GlcNAc biosynthesis, eukaryotes, Fru-6P => UDP-GlcNAc (M00892)
O-glycan biosynthesis, mannose type (core M3) (M00872)
beta-Oxidation, peroxisome, tri/dihydroxycholestanoyl-CoA => choloyl/chenodeoxycholoyl-CoA (M00862)
Pyrimidine deoxyribonucleotide biosynthesis, UDP => dTTP (M00938)
Proline degradation, proline => glutamate (M00970)
Proline metabolism (M00972)
Guanine ribonucleotide degradation, GMP => Urate (M00959)
CMP-Neu5Ac/Neu5Gc biosynthesis, animals, UDP-GlcNAc => CMP-Neu5Ac => CMP-Neu5Gc (M00955)
Betaine metabolism, animals, betaine => glycine (M00974)
Adenine ribonucleotide degradation, AMP => Urate (M00958)
NAD biosynthesis, tryptophan => quinolinate => NAD (M00912)
GDP-L-Fuc biosynthesis, GDP-Man => GDP-L-Fuc (M01016)
C19-Steroid hormone biosynthesis (androgen backdoor pathway), pregnenolone => androsterone => dihydrotestosterone (M00977)
GPI-anchor remodeling (M00983)
UDP-GlcNAc biosynthesis, GlcNAc => UDP-GlcNAc (M01003)
GDP-Man biosynthesis, Man => GDP-Man (M01015)
GDP-L-Fuc biosynthesis, L-Fuc => GDP-L-Fuc (M01001)
GDP-Man biosynthesis, Fru-6P => GDP-Man (M01000)
C19-Steroid hormone biosynthesis, pregnenolone => testosterone => dihydrotestosterone (M00976)

## Related pathways
Glycolysis / Gluconeogenesis; Citrate cycle (TCA cycle); Pentose phosphate pathway; Pentose and glucuronate interconversions; Fructose and mannose metabolism; Galactose metabolism; Ascorbate and aldarate metabolism; Fatty acid biosynthesis; Fatty acid elongation; Fatty acid degradation; Steroid biosynthesis; Primary bile acid biosynthesis; Ubiquinone and other terpenoid-quinone biosynthesis; Steroid hormone biosynthesis; Oxidative phosphorylation; Arginine biosynthesis; Purine metabolism; Caffeine metabolism; Pyrimidine metabolism; Alanine, aspartate and glutamate metabolism; Glycine, serine and threonine metabolism; Cysteine and methionine metabolism; Valine, leucine and isoleucine degradation; Valine, leucine and isoleucine biosynthesis; Lysine degradation; Arginine and proline metabolism; Histidine metabolism; Tyrosine metabolism; Phenylalanine metabolism; Tryptophan metabolism; Phenylalanine, tyrosine and tryptophan biosynthesis; beta-Alanine metabolism; Taurine and hypotaurine metabolism; Phosphonate and phosphinate metabolism; Selenocompound metabolism; D-Amino acid metabolism; Glutathione metabolism; Starch and sucrose metabolism; N-Glycan biosynthesis; Other glycan degradation; Mucin type O-glycan biosynthesis; Various types of N-glycan biosynthesis; Other types of O-glycan biosynthesis; Mannose type O-glycan biosynthesis; Amino sugar and nucleotide sugar metabolism; Glycosaminoglycan degradation; Glycosaminoglycan biosynthesis - chondroitin sulfate / dermatan sulfate; Glycosaminoglycan biosynthesis - keratan sulfate; Glycosaminoglycan biosynthesis - heparan sulfate / heparin; Glycerolipid metabolism; Inositol phosphate metabolism; Glycosylphosphatidylinositol (GPI)-anchor biosynthesis; Glycerophospholipid metabolism; Ether lipid metabolism; Arachidonic acid metabolism; Linoleic acid metabolism; alpha-Linolenic acid metabolism; Sphingolipid metabolism; Glycosphingolipid biosynthesis - lacto and neolacto series; Glycosphingolipid biosynthesis - globo and isoglobo series; Glycosphingolipid biosynthesis - ganglio series; Pyruvate metabolism; Glyoxylate and dicarboxylate metabolism; Propanoate metabolism; Butanoate metabolism; One carbon pool by folate; Thiamine metabolism; Riboflavin metabolism; Vitamin B6 metabolism; Nicotinate and nicotinamide metabolism; Pantothenate and CoA biosynthesis; Biotin metabolism; Lipoic acid metabolism; Folate biosynthesis; Retinol metabolism; Porphyrin metabolism; Terpenoid backbone biosynthesis; Nitrogen metabolism; Sulfur metabolism; Metabolism of xenobiotics by cytochrome P450; Drug metabolism - cytochrome P450; Drug metabolism - other enzymes; Biosynthesis of unsaturated fatty acids
